pentose phosphate pathway (non-oxidative branch) in an organism or community that the file does not name
Subsystem of Generated from BioCyc Pathway/Genome Database (eriwitt/SBMLComp), a genome-scale metabolic model of an organism or community that the file does not name. It holds 5 reactions and 5 genes.
The model file names no subsystems; reactions are grouped by the subsystem or pathway that their identifiers have in BiGG, VMH, KEGG or MetaCyc, so a group may be only a fragment of its pathway.

reaction | equation | compartment | EC | gene rule | PMID
RIB5PISOM-RXN: D-Ribose-5-phosphate ketol-isomerase | D-ribulose 5-phosphate => D-ribose 5-phosphate | CCO-CYTOSOL | 5.3.1.6 | Sfum_1376 | -
_1TRANSKETO-RXN: 1TRANSKETO-RXN | D-ribose 5-phosphate + D-xylulose 5-phosphate => D-sedoheptulose 7-phosphate + D-glyceraldehyde 3-phosphate | CCO-CYTOSOL | 2.2.1.1 | (Sfum_0449) or (Sfum_1302) | -
TRANSALDOL-RXN: Sedoheptulose-7-phosphate:D-glyceraldehyde-3-phosphate | D-sedoheptulose 7-phosphate + D-glyceraldehyde 3-phosphate => beta-D-fructofuranose 6-phosphate + D-erythrose 4-phosphate | CCO-CYTOSOL | 2.2.1.2 | Sfum_0051 | -
_2TRANSKETO-RXN: 2TRANSKETO-RXN | D-erythrose 4-phosphate + D-xylulose 5-phosphate => beta-D-fructofuranose 6-phosphate + D-glyceraldehyde 3-phosphate | CCO-CYTOSOL | 2.2.1.1 | (Sfum_0449) or (Sfum_1302) | -
RIBULP3EPIM-RXN: D-Ribulose-5-phosphate 3-epimerase | D-ribulose 5-phosphate => D-xylulose 5-phosphate | CCO-CYTOSOL | 5.1.3.1 | Sfum_1951 | -